One subsystem of filtered-Reactions.tbl (DriesClose/Validation-PaRMMoSaHN), a genome-scale metabolic model of an organism or community that the file does not name: 4 reactions and 4 genes.

1. L-Arabinose aldose-ketose-isomerase, EC 5.3.1.4
   L-Arabinose ⇌ L-Ribulose  (cytosol)
   Genes: KMAKEL_05900
   KEGG R01761; MetaNetX MNXR107160

2. L-Arabinose aldose-ketose-isomerase, EC 5.3.1.4
   beta-L-Arabinose ⇌ L-Ribulose  (cytosol)
   Genes: KMAKEL_05900

3. L-Arabinose aldose-ketose-isomerase, EC 5.3.1.4
   alpha-L-Arabinose ⇌ L-Ribulose  (cytosol)
   Genes: KMAKEL_05900

4. L-ribulose-5-phosphate 4-epimerase, EC 5.1.3.4
   L-ribulose-5-phosphate ⇌ D-Xylulose5-phosphate  (cytosol)
   Genes: KMAKEL_07625 or KMAKEL_12100 or KMAKEL_21420
   KEGG R05850; MetaNetX MNXR103434

Subsystem: L-arabinose degradation I